Skeletal Muscle ['T3(81400)'] (ACabbia/tissueModels-distance): Purine and Pyrimidine Biosynthesis
Organism: an organism or community that the file does not name
10 reactions and 12 genes.
The model file names no subsystems; reactions are grouped by the subsystem or pathway that their identifiers have in BiGG, VMH, KEGG or MetaCyc, so a group may be only a fragment of its pathway.

- 10-formyltetrahydrofolate(2-) + 5-amino-1-(5-phospho-D-ribosyl)imidazole-4-carboxamide(2-) ⇌ 5-formamido-1-(5-phospho-D-ribosyl)imidazole-4-carboxamide(2-) + (6S)-5,6,7,8-tetrahydrofolate(2-) in the cytoplasm. phosphoribosylaminoimidazolecarboxamide formyltransferase (EC 2.1.2.3), encoded by HGNC:794.
- water + IMP(2-) ⇌ 5-formamido-1-(5-phospho-D-ribosyl)imidazole-4-carboxamide(2-) in the cytoplasm. IMP cyclohydrolase (EC 2.1.2.3, 3.5.4.10), encoded by HGNC:794.
- 10-formyltetrahydrofolate(2-) + N(1)-(5-phospho-D-ribosyl)glycinamide(1-) ⇌ N(2)-formyl-N(1)-(5-phospho-D-ribosyl)glycinamide(2-) + proton + (6S)-5,6,7,8-tetrahydrofolate(2-) in the cytoplasm. phosphoribosylglycinamide formyltransferase (EC 2.1.2.2), encoded by HGNC:4163.
- ATP(4-) + N(2)-formyl-N(1)-(5-phospho-D-ribosyl)glycinamide(2-) + L-glutamine + water → ADP(3-) + 2-formamido-N(1)-(5-O-phosphonato-D-ribosyl)acetamidine + L-glutamate(1-) + proton + hydrogenphosphate in the cytoplasm. phosphoribosylformylglycinamidine synthase (EC 6.3.5.3), encoded by HGNC:8863.
- ATP(4-) + glycine + 5-phospho-beta-D-ribosylaminium(1-) ⇌ ADP(3-) + N(1)-(5-phospho-D-ribosyl)glycinamide(1-) + proton + hydrogenphosphate in the cytoplasm. phosphoribosylglycinamide synthase (EC 6.3.4.13), encoded by HGNC:4163.
- ATP(4-) + L-glutamine + water + UTP(4-) → ADP(3-) + CTP(4-) + L-glutamate(1-) + 2 proton + hydrogenphosphate in the cytoplasm. CTP synthase (glutamine) (EC 6.3.4.2), encoded by HGNC:2519 or HGNC:2520.
- L-glutamine + water + 5-O-phosphonato-alpha-D-ribofuranosyl diphosphate(5-) → L-glutamate(1-) + diphosphate(3-) + 5-phospho-beta-D-ribosylaminium(1-) in the cytoplasm. glutamine phosphoribosyldiphosphate amidotransferase (EC 2.4.2.14), encoded by HGNC:9238.
- GMP(2-) + 2 proton + NADPH(4-) → IMP(2-) + NADP(3-) + ammonium in the cytoplasm. GMP reductase (EC 1.7.1.7), encoded by HGNC:4376 or HGNC:4377 or HGNC:4377 or HGNC:4377.
- L-aspartate(1-) + GTP(4-) + IMP(2-) → N(6)-(1,2-dicarboxylatoethyl)-AMP(4-) + GDP(3-) + 2 proton + hydrogenphosphate in the cytoplasm. adenylosuccinate synthase (EC 6.3.4.4), encoded by HGNC:20093 or HGNC:292.
- water + IMP(2-) + NAD(1-) → proton + NADH(2-) + 5'-xanthylate(2-) in the cytoplasm. IMP dehydrogenase (EC 1.1.1.205), encoded by HGNC:6052 or HGNC:6053.